Haem Synthesis in Homo sapiens
Subsystem of S1SBMLmodel (Benjamin-Reyes-S/MitoCore-curation-workflow), a genome-scale metabolic model of Homo sapiens. It holds 12 reactions and 11 genes.

1. ALASm Succinyl-CoA + Glycine --> 5-Aminolevulinate + CoA + CO2 (ALASm), EC 2.3.1.37
   H [mitochondrion] + Glycine [mitochondrion] + Succinyl-CoA [mitochondrion] + 0.107507 prot_pool pseudometabolite for unmeasured proteins [autoPACMEN] => CoA [mitochondrion] + CO2 [mitochondrion] + 5-Aminolevulinate [mitochondrion]
   Genes: ALAS1 or ALAS2 or CPNE7

2. 5AOPtm 5-Aminolevulinate transport out of mitochondrion (5AOPtm)
   5-Aminolevulinate [mitochondrion] <=> 5-Aminolevulinate [cytosol]
   Genes: unknown gene

3. PPBNGS 2 5-Aminolevulinate --> Porphobilinogen + 2 H2O (PPBNGS_GPRSPLIT_1_TG_forward), EC 4.2.1.24
   2 5-Aminolevulinate [cytosol] + 0.000111111 Pseudo-metabolite of protein ENSG00000148218 [sMOMENT] + 0.00403278 prot_pool pseudometabolite for unmeasured proteins [autoPACMEN] => 2 H2O [cytosol] + H [cytosol] + Porphobilinogen [cytosol]
   Genes: ALAD

4. HMBS 4 Porphobilinogen + H2O --> Hydroxymethylbilane + 4 Ammonia (HMBS), EC 2.5.1.61, 4.3.1.8
   H2O [cytosol] + 4 Porphobilinogen [cytosol] + 0.104048 prot_pool pseudometabolite for unmeasured proteins [autoPACMEN] => 4 Ammonia [cytosol] + Hydroxymethylbilane [cytosol]
   Genes: HMBS

5. UPP3S Hydroxymethylbilane --> Uroporphyrinogen III + H2O (UPP3S_TG_forward), EC 4.2.1.75
   Hydroxymethylbilane [cytosol] + 0.000265074 prot_pool pseudometabolite for unmeasured proteins [autoPACMEN] => H2O [cytosol] + Uroporphyrinogen III [cytosol]
   Genes: UROS

6. UPPDC1 Uroporphyrinogen III --> Coproporphyrinogen III + 4 CO2 (UPPDC1_GPRSPLIT_1), EC 4.1.1.37
   4 H [cytosol] + Uroporphyrinogen III [cytosol] + 0.000876271 Pseudo-metabolite of protein ENSG00000126088 [sMOMENT] + 0.0357404 prot_pool pseudometabolite for unmeasured proteins [autoPACMEN] => 4 CO2 [cytosol] + Coproporphyrinogen III [cytosol]
   Genes: UROD

7. CPPPGO Coproporphyrinogen III + Oxygen --> Protoporphyrinogen IX + 2 CO2 + 2 H2O (CPPPGO_GPRSPLIT_1), EC 1.3.3.3
   Oxygen [cytosol] + 2 H [cytosol] + Coproporphyrinogen III [cytosol] + 0.0163399 Pseudo-metabolite of protein ENSG00000080819 [sMOMENT] + 0.819477 prot_pool pseudometabolite for unmeasured proteins [autoPACMEN] => 2 H2O [cytosol] + 2 CO2 [cytosol] + Protoporphyrinogen IX [cytosol]
   Genes: CPOX

8. PPPGOmB MitoCore Protoporphyrinogen IX + 3 Oxygen --> Protoporphyrin + 3 Hydrogen peroxide (PPPGOmB_MitoCore_GPRSPLIT_1), EC 1.3.3.4
   3 Oxygen [mitochondrion] + 2 Protoporphyrinogen IX [cytosol] + 0.00320513 Pseudo-metabolite of protein ENSG00000143224 [sMOMENT] + 0.162708 prot_pool pseudometabolite for unmeasured proteins [autoPACMEN] => 6 H2O [mitochondrion] + 2 Protoporphyrin [mitochondrion]
   Genes: PPOX

9. FCLTm Protoporphyrin + Fe2+ --> Heme + 2 H+ (FCLTm), EC 4.99.1.1
   Fe2 + Protoporphyrin => 2 H + Heme  (mitochondrion)
   Genes: FECH

10. PHEMEtm Heme transport out of mitochondrion (PHEMEtm)
   Heme [mitochondrion] + 1.64 Proton Motive Force [cytosol] + ATP [mitochondrion] => Heme [cytosol] + 1.64 Proton Motive Force [mitochondrion] + Orthophosphate [mitochondrion] + ADP [mitochondrion] + H [mitochondrion]
   Genes: SLC46A1

11. UPP3S Hydroxymethylbilane --> Uroporphyrinogen III + H2O (UPP3S_TG_reverse), EC 4.2.1.75
   H2O [cytosol] + Uroporphyrinogen III [cytosol] + 0.000265074 prot_pool pseudometabolite for unmeasured proteins [autoPACMEN] => Hydroxymethylbilane [cytosol]
   Genes: UROS

12. PPBNGS 2 5-Aminolevulinate --> Porphobilinogen + 2 H2O (PPBNGS_GPRSPLIT_1_TG_reverse), EC 4.2.1.24
   2 H2O [cytosol] + H [cytosol] + Porphobilinogen [cytosol] + 0.000111111 Pseudo-metabolite of protein ENSG00000148218 [sMOMENT] + 0.00403278 prot_pool pseudometabolite for unmeasured proteins [autoPACMEN] => 2 5-Aminolevulinate [cytosol]
   Genes: ALAD